One subsystem of Path2Models BMID000000142131, a genome-scale metabolic model of Spirochaeta thermophila (strain ATCC 700085 / DSM 6578 / Z-1203): 1 reaction and 1 gene.
The model assigns no subsystems; reactions are grouped by the KEGG pathway of their KEGG reaction, so a group may be only a fragment of its pathway. Arrows are two-way because the pipeline did not curate directions.

1. GDPmannose:dolichyl-phosphate O-beta-D-mannosyltransferase, EC 2.4.1.83
   H(+) + GDP-alpha-D-mannose + Dolichyl phosphate ⇌ Dolichyl phosphate D-mannose + GDP(2-)  (intracellular)
   Genes: Spith_1837

Subsystem: N-Glycan biosynthesis